Lactobacillus plantarum strain LPL-1 (Tjmoutinho/Lactobacillus): One carbon pool by folate
Organism: Lactiplantibacillus plantarum
11 reactions and 7 genes.
The model file names no subsystems; reactions are grouped by the subsystem or pathway that their identifiers have in BiGG, VMH, KEGG or MetaCyc, so a group may be only a fragment of its pathway.

1. 5-methyltetrahydrofolate:NADP+ oxidoreductase, EC 1.5.1.20
   NADP + 5-Methyltetrahydrofolate <-> NADPH + H+ + 5-10-Methylenetetrahydrofolate  (cytosol)
   Genes: 1590_._482_._peg_._1884

2. 5,10-methylenetetrahydrofolate:NADP+ oxidoreductase, EC 1.5.1.5
   NADP + 5-10-Methylenetetrahydrofolate <-> NADPH + 5-10-Methenyltetrahydrofolate  (cytosol)
   Genes: 1590_._482_._peg_._1685 and 1590_._482_._peg_._1685

3. 5,10-Methenyltetrahydrofolate 5-hydrolase(decyclizing), EC 3.5.4.9
   H2O + 5-10-Methenyltetrahydrofolate <-> H+ + 10-Formyltetrahydrofolate  (cytosol)
   Genes: 1590_._482_._peg_._1526 or (1590_._482_._peg_._1685 and 1590_._482_._peg_._1685)

4. Formate:tetrahydrofolate ligase (ADP-forming), EC 6.3.4.3
   ATP + Formate + Tetrahydrofolate <-> ADP + Phosphate + 10-Formyltetrahydrofolate  (cytosol)
   Genes: 1590_._482_._peg_._1526

5. rxn03005, EC 2.1.2.2
   2 H+ + Tetrahydrofolate + N-Formyl-GAR <-> H2O + 5-10-Methenyltetrahydrofolate + GAR  (cytosol)
   Genes: 1590_._482_._peg_._752

6. S-Aminomethyldihydrolipoylprotein:(6S)-tetrahydrofolate aminomethyltransferase (ammonia-forming), EC 2.1.2.10
   H2O + 5-10-Methenyltetrahydrofolate <-> H+ + 5-Formyltetrahydrofolate  (cytosol)
   Genes: 1590_._482_._peg_._752

7. 5-Formyltetrahydrofolate:L-glutamate N-formiminotransferase, EC 2.1.2.5
   L-Glutamate + 5-Formyltetrahydrofolate <-> H+ + Tetrahydrofolate + N-Formyl-L-glutamate  (cytosol)
   Genes: 1590_._482_._peg_._1669

8. 5,6,7,8-Tetrahydrofolate:NADP+ oxidoreductase, EC 1.5.1.3
   NADP + Tetrahydrofolate <-> NADPH + H+ + Dihydrofolate  (cytosol)
   Genes: 1590_._482_._peg_._1451

9. Dihydrofolate:NADP+ oxidoreductase, EC 1.5.1.3
   NADP + Dihydrofolate <-> NADPH + H+ + Folate  (cytosol)
   Genes: 1590_._482_._peg_._1451

10. 5-Formyltetrahydrofolate cyclo-ligase (ADP-forming), EC 6.3.3.2
   ATP + 5-Formyltetrahydrofolate -> ADP + Phosphate + 5-10-Methenyltetrahydrofolate  (cytosol)
   Genes: 1590_._482_._peg_._1711

11. 5-methyltetrahydrofolate:NAD+ oxidoreductase, EC 1.5.1.20
   NAD + 5-Methyltetrahydrofolate <-> NADH + H+ + 5-10-Methylenetetrahydrofolate  (cytosol)
   Genes: 1590_._482_._peg_._1884